Path2Models BMID000000141839: Pantothenate and CoA biosynthesis
Organism: Escherichia coli O6:K15:H31 (strain 536 / UPEC)
24 reactions and 48 genes.
The model assigns no subsystems; reactions are grouped by the KEGG pathway of their KEGG reaction, so a group may be only a fragment of its pathway. Arrows are two-way because the pipeline did not curate directions.

- H(+) + 2 pyruvate <=> CO(2) + 2-acetyllactate in the intracellular. pyruvate:pyruvate acetaldehydetransferase (decarboxylating) (EC 2.2.1.6, 4.1.3.18), encoded by ECP_0079 or ECP_0080 or ECP_3877 or ECP_3878 or ECP_3962 or MetaCyc_GIY5_78_MONOMER or MetaCyc_GIY5_79_MONOMER or MetaCyc_GIY5_3906_MONOMER or MetaCyc_GIY5_3907_MONOMER or MetaCyc_GIY5_3994_MONOMER.
- H(+) + 2-acetyllactate + NADPH <=> NADP(+) + 2,3-dihydroxy-3-methylbutanoate in the intracellular. 2,3-Dihydroxy-3-methylbutanoate:NADP+ oxidoreductase (isomerizing) (EC 1.1.1.86), encoded by ECP_3967 or MetaCyc_GIY5_3999_MONOMER.
- 2,3-dihydroxy-3-methylbutanoate <=> H2O + 3-methyl-2-oxobutanoate in the intracellular. 2,3-Dihydroxy-3-methylbutanoate hydro-lyase (EC 4.2.1.9), encoded by ECP_3964 or MetaCyc_GIY5_3996_MONOMER.
- 3-methyl-2-oxobutanoate + L-glutamate <=> L-valine zwitterion + 2-oxoglutarate in the intracellular. L-Valine:2-oxoglutarate aminotransferase (EC 2.6.1.42, 2.6.1.6), encoded by ECP_3963 or ECP_2329 or ECP_3676 or MetaCyc_GIY5_3995_MONOMER.
- (6R)-5,10-methylenetetrahydrofolate + H2O + 3-methyl-2-oxobutanoate <=> (6S)-5,6,7,8-tetrahydrofolate + 2-dehydropantoate in the intracellular. 5,10-Methylenetetrahydrofolate:3-methyl-2-oxobutanoate hydroxymethyltransferase (EC 2.1.2.11), encoded by ECP_0143 or MetaCyc_GIY5_141_MONOMER.
- H(+) + NADPH + 2-dehydropantoate <=> NADP(+) + (R)-pantoate in the intracellular. (R)-Pantoate:NADP+ 2-oxidoreductase (EC 1.1.1.169), encoded by ECP_0485 or MetaCyc_GIY5_486_MONOMER.
- H(+) + uracil + NADPH <=> NADP(+) + 5,6-dihydrouracil in the intracellular. 5,6-Dihydrouracil:NADP+ oxidoreductase (EC 1.3.1.1, 1.3.1.2), encoded by MetaCyc_GIY5_2198_MONOMER.
- H2O + 5,6-dihydrouracil <=> H(+) + N-carbamoyl-beta-alaninate in the intracellular. 5,6-Dihydrouracil amidohydrolase (EC 3.5.2.2), encoded by ECP_2867 or MetaCyc_GIY5_2889_MONOMER.
- 2 H(+) + H2O + N-carbamoyl-beta-alaninate <=> CO(2) + beta-alanine zwitterion + NH4(+) in the intracellular. N-Carbamoyl-beta-alanine amidohydrolase (EC 3.5.1.6), no gene assigned.
- H(+) + diphosphate(3-) + AMP + (R)-pantothenate <=> beta-alanine zwitterion + ATP + (R)-pantoate in the intracellular. (R)-Pantoate:beta-alanine ligase (AMP-forming) (EC 6.3.2.1), encoded by ECP_0142 or MetaCyc_GIY5_140_MONOMER.
- H(+) + L-aspartate(1-) <=> CO(2) + beta-alanine zwitterion in the intracellular. L-aspartate 1-carboxy-lyase (beta-alanine-forming) (EC 4.1.1.11, 4.1.1.15), encoded by ECP_1489 or ECP_3616 or ECP_0139 or MetaCyc_GIY5_137_MONOMER.
- H2O + (R)-pantothenate <=> beta-alanine zwitterion + (R)-pantoate in the intracellular. Pantothenate amidohydrolase (EC 3.5.1.22), encoded by ECP_0142.
- H(+) + N-[(R)-4-phosphonatopantothenoyl]-L-cysteinate <=> CO(2) + D-pantetheine 4'-phosphate in the intracellular. N-[(R)-4'-Phosphopantothenoyl]-L-cysteine carboxy-lyase (EC 4.1.1.36), encoded by ECP_3737 or MetaCyc_GIY5_3766_MONOMER.
- H2O + holo-[acyl-carrier protein] <=> apo-[acyl-carrier protein] + D-pantetheine 4'-phosphate in the intracellular. [Acyl-carrier-protein] 4'-pantetheine-phosphohydrolase (EC 3.1.4.14), encoded by ECP_0463 or MetaCyc_GIY5_464_MONOMER or MetaCyc_GIY5_1426_MONOMER.
- CoA + apo-[acyl-carrier protein] <=> adenosine 3',5'-bisphosphate + holo-[acyl-carrier protein] in the intracellular. CoA:apo-[acyl-carrier-protein] pantetheinephosphotransferase (EC 2.7.8.-, 2.7.8.7), encoded by ECP_2565 or ECP_1982 or ECP_3570 or MetaCyc_GIY5_1994_MONOMER or MetaCyc_GIY5_3600_MONOMER or MetaCyc_GIY5_2578_MONOMER.
- H(+) + D-pantetheine 4'-phosphate + ADP <=> pantetheine + ATP in the intracellular. ATP:pantothenate 4'-phosphotransferase (EC 2.7.1.33, 2.7.1.34), encoded by ECP_4188.
- H(+) + ATP + D-pantetheine 4'-phosphate <=> diphosphate(3-) + 3'-dephospho-CoA(2-) in the intracellular. ATP:pantetheine-4'-phosphate adenylyltransferase (EC 2.7.7.3), encoded by ECP_3732 or MetaCyc_GIY5_3761_MONOMER.
- H(+) + CoA + ADP <=> ATP + 3'-dephospho-CoA(2-) in the intracellular. ATP:dephospho-CoA 3'-phosphotransferase (EC 2.7.1.24), encoded by ECP_0104 or MetaCyc_GIY5_102_MONOMER.
- H2O + 3'-dephospho-CoA(2-) <=> 2 H(+) + AMP + D-pantetheine 4'-phosphate in the intracellular. Dephospho-CoA nucleotidohydrolase (EC 3.6.1.9), encoded by ECP_3732.
- H(+) + diphosphate(3-) + AMP + N-[(R)-4-phosphonatopantothenoyl]-L-cysteinate <=> ATP + (R)-4'-phosphopantothenate + L-cysteine zwitterion in the intracellular. (R)-4'-Phosphopantothenate:L-cysteine ligase (EC 6.3.2.5), encoded by ECP_3737.
- (R)-4'-phosphopantothenate + L-cysteine zwitterion + CTP(3-) <=> H(+) + diphosphate(3-) + CMP + N-[(R)-4-phosphonatopantothenoyl]-L-cysteinate in the intracellular. (R)-4'-Phosphopantothenate:L-cysteine ligase (EC 6.3.2.5), encoded by ECP_3737 or MetaCyc_GIY5_3766_MONOMER.
- H(+) + N-[(R)-4-phosphonatopantothenoyl]-L-cysteinate + ADP <=> ATP + N-[(R)-pantothenoyl]-L-cysteinate in the intracellular. ATP:pantothenate 4'-phosphotransferase (EC 2.7.1.33), encoded by ECP_4188.
- H(+) + (R)-4'-phosphopantothenate + ADP <=> ATP + (R)-pantothenate in the intracellular. ATP:pantothenate 4'-phosphotransferase (EC 2.7.1.33), encoded by ECP_4188 or MetaCyc_GIY5_4226_MONOMER.
- H(+) + NADH(2-) + uracil <=> 5,6-dihydrouracil + NAD(+) in the intracellular. 5,6-Dihydrouracil:NAD+ oxidoreductase (EC 1.3.1.1), encoded by MetaCyc_GIY5_2198_MONOMER.